filtered-Reactions.tbl (DriesClose/Validation-PaRMMoSaHN): L-arginine biosynthesis IV (archaebacteria)
Organism: an organism or community that the file does not name
5 reactions and 6 genes.

- H2O + 2 ATP + L-Glutamine + H2CO3 -> Phosphate + 2 H+ + 2 ADP + L-Glutamate + Carbamoylphosphate in the cytosol. hydrogen-carbonate:L-glutamine amido-ligase (ADP-forming, carbamate-phosphorylating) (EC 6.3.5.5, 2.7.2.9), encoded by HFBJIN_00190 and HFBJIN_00195. KEGG R00575; MetaNetX MNXR96485.
- Carbamoylphosphate + Ornithine -> Phosphate + H+ + Citrulline in the cytosol. Carbamoyl-phosphate:L-ornithine carbamoyltransferase (EC 2.1.3.3), encoded by HFBJIN_12750 or HFBJIN_22990. KEGG R01398; MetaNetX MNXR102137.
- ATP + L-Aspartate + Citrulline -> PPi + 2 H+ + AMP + L-Argininosuccinate in the cytosol. L-Citrulline:L-aspartate ligase (AMP-forming) (EC 6.3.4.5), encoded by HFBJIN_22960. MetaNetX MNXR95949.
- L-Argininosuccinate <-> Fumarate + L-Arginine in the cytosol. 2-(Nomega-L-arginino)succinate arginine-lyase (fumarate-forming) (EC 4.3.2.1), encoded by HFBJIN_22965. MetaNetX MNXR95948.
- NH3 + 2 ATP + H2CO3 -> Phosphate + 2 H+ + 2 ADP + Carbamoylphosphate in the cytosol. rxn07456 (EC 6.3.5.5, 2.7.2.9), encoded by HFBJIN_00190 and HFBJIN_00195. KEGG R07641; MetaNetX MNXR96486.

Genes: HFBJIN_00190, HFBJIN_00195, HFBJIN_22965, HFBJIN_12750, HFBJIN_22990, HFBJIN_22960